One subsystem of Generated by homology with MetaCyc database (JunGeng/Microbiota-D3), a genome-scale metabolic model of [Ruminococcus] lactaris ATCC 29176: 5 reactions and 4 genes.

1. inosine monophosphate cyclohydrolase;IMP cyclohydrolase, EC 3.5.4.10
   IMP + H2O <-> 5-formamido-1-(5-phospho-D-ribosyl)-imidazole-4-carboxamide  (system)
   Genes: NQ541_RS01730

2. phosphoribosylaminoimidazolecarboxamide formyltransferase;AICAR transformylase;aminoimidazole carboxamide ribonucleotide formyltransferase, EC 2.1.2.3
   5-amino-1-(5-phospho-D-ribosyl)imidazole-4-carboxamide + FORMYL-THF-GLU-N <-> 5-formamido-1-(5-phospho-D-ribosyl)-imidazole-4-carboxamide + H4PteGlun  (system)
   Genes: NQ541_RS01730

3. phosphoribosylaminoimidazole carboxylase, EC 4.1.1.21
   5-amino-1-(5-phospho-D-ribosyl)imidazole-4-carboxylate + 2 H+ <-> 5-amino-1-(5-phospho-beta-D-ribosyl)imidazole + CO2  (system)
   Genes: purE

4. phosphoribosylaminoimidazole-succinocarboxamide synthase;phosphoribosylamidoimidazole-succinocarboxamide synthetase, EC 6.3.2.6
   ATP + L-aspartate + 5-amino-1-(5-phospho-D-ribosyl)imidazole-4-carboxylate -> ADP + 5'-phosphoribosyl-4-(N-succinocarboxamide)-5-aminoimidazole + H+ + phosphate  (system)
   Genes: NQ541_RS00830

5. adenylosuccinate lyase;SAICAR lyase;5'-phosphoribosyl-4-(N-succinocarboxamide)-5-aminoimidazole lyase, EC 4.3.2.2
   5'-phosphoribosyl-4-(N-succinocarboxamide)-5-aminoimidazole <-> 5-amino-1-(5-phospho-D-ribosyl)imidazole-4-carboxamide + fumarate  (system)
   Genes: purB

Genes: NQ541_RS01730, purE, purB, NQ541_RS00830

Subsystem: inosine-5'-phosphate biosynthesis II